Lipopolysaccharide Biosynthesis / Recycling in Acidithiobacillus caldus ATCC 51756
Subsystem of KBase model GCF_000175575.2, a genome-scale metabolic model of Acidithiobacillus caldus ATCC 51756. It holds 10 reactions.
The model file names no subsystems; reactions are grouped by the subsystem or pathway that their identifiers have in BiGG, VMH, KEGG or MetaCyc, so a group may be only a fragment of its pathway.

1. LPS heptose kinase I (LPS core synthesis)
   ATP + heptosyl-heptosyl-kdo2-lipidA → ADP + 4 H+ + phospho-heptosyl-heptosyl-kdo2-lipidA  (cytosol)

2. heptosyltransferase III (LPS core synthesis)
   ADP-L-glycero-D-manno-heptose + phospho-heptosyl-heptosyl-kdo2-lipidA → ADP + heptosyl-phospho-heptosyl-heptosyl-kdo2-lipidA  (cytosol)

3. LPS heptose kinase II (LPS core synthesis)
   ATP + heptosyl-phospho-heptosyl-heptosyl-kdo2-lipidA → ADP + H+ + phospho-heptosyl-phospho-heptosyl-heptosyl-kdo2-lipidA  (cytosol)

4. 3-deoxy-D-manno-octulosonic acid transferase III (LPS core biosynthesis)
   CMP-KDO + phospho-heptosyl-phospho-heptosyl-heptosyl-kdo2-lipidA → CMP + H+ + kdo-phospho-heptosyl-phospho-heptosyl-heptosyl-kdo2-lipidA  (cytosol)

5. rhamnosyltransferase I (LPS core biosynthesis)
   4 H+ + dTDP-rhamnose + kdo-phospho-heptosyl-phospho-heptosyl-heptosyl-kdo2-lipidA → dTDP + inner core oligosaccharide lipid A  (cytosol)

6. glucosyltransferase I (LPS core synthesis)
   UDP-glucose + inner core oligosaccharide lipid A → UDP + 4 H+ + glucosyl-inner core oligosaccharide lipid A  (cytosol)

7. galactosyltransferase I (LPS core synthesis)
   UDP-glucose + glucosyl-inner core oligosaccharide lipid A → UDP + galactosyl-glucosyl-inner core oligosaccharide lipid A  (cytosol)

8. glucosyltransferase II (LPS core synthesis)
   UDP-glucose + galactosyl-glucosyl-inner core oligosaccharide lipid A → UDP + glucosyl-galactosyl-glucosyl-inner core oligosaccharide lipid A  (cytosol)

9. glucosyltransferase III (LPS core synthesis)
   UDP-glucose + glucosyl-galactosyl-glucosyl-inner core oligosaccharide lipid A → UDP + glucosyl-glucosyl-galactosyl-glucosyl-inner core oligosaccharide lipid A  (cytosol)

10. heptosyltransferase IV (LPS core synthesis)
   ADP-L-glycero-D-manno-heptose + glucosyl-glucosyl-galactosyl-glucosyl-inner core oligosaccharide lipid A → ADP + core oligosaccharide lipid A  (cytosol)